# De Novo Triacylglycerol Biosynthesis TG(20:0/22:1(13Z)/20:1(11Z)) (SMP0152800)

Organism: Bos taurus
Category: Metabolite Pathway / Metabolic
Propagated by homology from SMP0019164

## Description
A triglyceride (TG, triacylglycerol, TAG, or triacylglyceride) is an ester derived from glycerol and three fatty acids. Triglycerides are the main constituents of body fat in humans and other animals, as well as vegetable fat. They are also present in the blood to enable the bidirectional transference of adipose fat and blood glucose from the liver, and are a major component of human skin oils. (Wikipedia) De novo biosynthesis of triglycerides is also known as the phosphatidic acid pathway, and it is mainly associated with the liver and adipose tissue. All membrane-localized enzymes are coloured dark green in the image. First, dihydroxyacetone phosphate (or glycerone phosphate) from glycolysis is used by the cytosolic enzyme glycerol-3-phosphate dehydrogenase [NAD(+)] to synthesize sn-glycerol 3-phosphate. Second, the mitochondrial outer membrane enzyme glycerol-3-phosphate acyltransferase esterifies an acyl-group to the sn-1 position of sn-glycerol 3-phosphate to form 1-acyl-sn-glycerol 3-phosphate (lysophosphatidic acid or LPA). The next three steps are localized to the endoplasmic reticulum membrane. The enzyme 1-acyl-sn-glycerol-3-phosphate acyltransferase converts LPA into phosphatidic acid (1,2-diacyl-sn-glycerol 3-phosphate) by esterifying an acyl-group to the sn-2 position of the glycerol backbone. Next, magnesium-dependent phosphatidate phosphatase catalyzes the conversion of phosphatidic acid into diacylglycerol. Last, the enzyme diacylglycerol O-acyltransferase synthesizes triacylglycerol from diacylglycerol and a fatty acyl-CoA.

## Proteins
Glycerol-3-phosphate dehydrogenase [NAD(+)], cytoplasmic (GPD1, Q5EA88)

## Metabolites
Coenzyme A; DG(20:0/22:1(13Z)/0:0); Dihydroxyacetone phosphate; Eicosanoyl-CoA; Erucoyl-CoA; Glycerol 3-phosphate; Gondoyl-CoA; Hydrogen Ion; LysoPA(20:0/0:0); NAD; NADH; PA(20:0/22:1(13Z)); Phosphate; TG(20:0/22:1(13Z)/20:1(11Z)); Water

## Reactions among these elements
1. Dihydroxyacetone phosphate + NADH => Glycerol 3-phosphate + NAD; catalyst: Glycerol-3-phosphate dehydrogenase [NAD(+)], cytoplasmic (GPD1)
2. Eicosanoyl-CoA + Glycerol 3-phosphate => Coenzyme A + LysoPA(20:0/0:0); catalyst: Glycerol-3-phosphate acyltransferase (GNPAT)
3. LysoPA(20:0/0:0) + Erucoyl-CoA => Coenzyme A + PA(20:0/22:1(13Z)); catalyst: 1-Acyl-sn-glycerol-3-phosphate acyltransferase (AGPAT1)
4. PA(20:0/22:1(13Z)) + Water => DG(20:0/22:1(13Z)/0:0) + Phosphate; catalyst: Phosphatidate phosphatase
5. DG(20:0/22:1(13Z)/0:0) + Gondoyl-CoA => TG(20:0/22:1(13Z)/20:1(11Z)) + Coenzyme A; catalyst: Diacylglycerol O-acyltransferase

## References
PMID 16305752, PMID 16276094, PMID 11860120, PMID 19393038, PMID 11827942, PMID 12077321